1343071.3 (emmamglass/ProbioticsAndWomensHealth): Pentose phosphate pathway
Organism: Acinetobacter nosocomialis M2
18 reactions and 24 genes.
The model file names no subsystems; reactions are grouped by the subsystem or pathway that their identifiers have in BiGG, VMH, KEGG or MetaCyc, so a group may be only a fragment of its pathway.
The model names genes by KEGG entries, such as salx:SALLE_v1c03860. These are probably homologs, not this organism's own genes.

1. Phosphoglucomutase (rxn34262_c), EC 5.4.2.2, 5.4.2.7
   Ribose 1-phosphate <=> alpha-D-Ribose 5-phosphate  (cytosol)
   Genes: salx:SALLE_v1c03860 or ano:RR32_13775

2. Transketolase (rxn34273_c), EC 2.2.1.1
   D-Xylulose5-phosphate + alpha-D-Ribose 5-phosphate <=> Sedoheptulose7-phosphate + Glyceraldehyde3-phosphate  (cytosol)
   Genes: ano:RR32_10290 or apv:Apar_0129

3. D-Fructose 6-phosphate:D-glyceraldehyde-3-phosphate glycolaldehyde transferase (rxn27536_c), EC 2.2.1.1
   D-Xylulose5-phosphate + D-Erythrose4-phosphate <=> 6-O-phosphonato-beta-D-fructofuranose + Glyceraldehyde3-phosphate  (cytosol)
   Genes: ano:RR32_10290 or apv:Apar_0129

4. Transaldolase (rxn33318_c), EC 2.2.1.2
   Glyceraldehyde3-phosphate + Sedoheptulose7-phosphate <=> D-fructose-6-phosphate + D-Erythrose4-phosphate  (cytosol)
   Genes: ano:RR32_07585

5. 2-Dehydro-3-Deoxy-D-Gluconate-6-Phosphate D-Glyceraldehyde-3-Phosphate-Lyase (rxn03884_c), EC 4.1.2.-, 4.1.2.14
   2-Keto-3-deoxy-6-phosphogluconate <=> Pyruvate + Glyceraldehyde3-phosphate  (cytosol)
   Genes: ano:RR32_15615

6. 6-Phosphogluconolactonase (rxn19018_c), EC 3.1.1.31
   6-phospho-D-glucono-1-5-lactone + H2O <=> H+ + 6-Phospho-D-gluconate  (cytosol)
   Genes: ano:RR32_07195

7. Phosphogluconate Dehydrogenase (Decarboxylating) (rxn38009_c), EC 1.1.1.351, 1.1.1.44
   6-Phospho-D-gluconate + NADP <=> D-Ribulose5-phosphate + NADPH + CO2  (cytosol)
   Genes: snu:SPNA45_01674 or mkr:MKOR_00050

8. 5-phosphoribose isomerase (rxn38284_c), EC 5.3.1.6
   ribose-5-phosphate <=> D-Ribulose5-phosphate  (cytosol)
   Genes: alc:OTEC02_07900 or hor:Hore_17930

9. Erythrose-4-Phosphate Epimerase (rxn28146_c), EC 5.1.3.1
   D-Ribulose5-phosphate <=> D-Xylulose5-phosphate  (cytosol)
   Genes: ano:RR32_14805

10. Gluconokinase (rxn34226_c), EC 2.7.1.12
   GLCN + ATP <=> ADP + H+ + 6-Phospho-D-gluconate  (cytosol)
   Genes: ano:RR32_15605

11. 6-Phospho-D-gluconate hydro-lyase(2-dehydro-3-deoxy-6-phospho-D-gluconate-forming) (rxn15296_c), EC 4.2.1.12
   6-Phospho-D-gluconate => 2-Dehydro-3-deoxy-D-galactonate 6-phosphate + H2O  (cytosol)
   Genes: ano:RR32_15620

12. glyceraldehyde ferredoxin oxidoreductase (rxn14108_c), EC 1.2.7.5
   D-Glyceraldehyde + H2O + Oxidizedferredoxin <=> Glycerate + 3 H+ + Reducedferredoxin  (cytosol)
   Genes: dalk:DSCA_07670

13. ATP:(R)-glycerate 2-phosphotransferase (rxn27876_c), EC 2.7.1.-, 2.7.1.165, 2.7.1.31
   ATP + Glycerate <=> 2-Phospho-D-glycerate + ADP + H+  (cytosol)
   Genes: ano:RR32_04550

14. D-glucose:ubiquinone oxidoreductase (rxn15633_c), EC 1.1.5.2
   ALPHA-D-GLUCOSE + Q <=> Gluconolactone + QH2  (cytosol)
   Genes: psl:Psta_2310 or ano:RR32_08075 or ano:RR32_03140 or hma:pNG7073

15. beta-D-Glucose:NADP+ 1-oxoreductase (rxn01109_c), EC 1.1.1.119, 1.1.1.47
   beta-D-Glucose + NADP <=> NADPH + H+ + Gluconolactone  (cytosol)
   Genes: hau:Haur_3982

16. beta-D-Glucose:NAD+ 1-oxoreductase (rxn01108_c), EC 1.1.1.118, 1.1.1.47
   NAD + beta-D-Glucose <=> NADH + H+ + Gluconolactone  (cytosol)
   Genes: hau:Haur_3982

17. 5-phosphoribose pyrophosphorylase (rxn38273_c), EC 2.7.6.1
   ATP + ribose-5-phosphate <=> AMP + H+ + PRPP  (cytosol)
   Genes: ano:RR32_14050 or ano:RR32_08880

18. D-Gluconate:Nadp+ 2-Oxidoreductase (rxn01277_c), EC 1.1.1.215
   NADP + GLCN <=> 2-Dehydro-D-gluconate + NADPH + H+  (cytosol)
   Genes: ano:RR32_06385